459_or_mb1_mdr_rdr_dp_mb2_lib_bz_fix (JorgeAEP/JorgeEspejel_MasterThesis): Riboflavin metabolism
Organism: an organism or community that the file does not name
3 reactions and 2 genes.
The model file names no subsystems; reactions are grouped by the subsystem or pathway that their identifiers have in BiGG, VMH, KEGG or MetaCyc, so a group may be only a fragment of its pathway.

1. Acid phosphatase (FMN) (ACP1_FMN), EC 3.1.3.102, 3.1.3.2
   FMN + H2O -> Phosphate + Riboflavin  (cytosol)
   Genes: FOINLA_02455

2. GTP cyclohydrolase II (GTPCII)
   GTP + 3 H2O -> 2 5 Diamino 6 hydroxy 4 5 phosphoribosylamino pyrimidine + Formate + 2 H+ + Diphosphate  (cytosol)
   Genes: FOINLA_03500

3. Diaminohydroxyphosphoribosylaminopyrimidine deaminase (DHPPDA)
   2 5 Diamino 6 hydroxy 4 5 phosphoribosylamino pyrimidine + H2O + H+ -> 5-Amino-6-(5'-phosphoribosylamino)uracil + Ammonium  (cytosol)